Squalene and cholesterol synthesis in Enterococcus faecium UAA718
Subsystem of AGORA2 Enterococcus faecium UAA718, a genome-scale metabolic model of Enterococcus faecium UAA718, version 2.01. It holds 5 reactions and 5 genes.

1. Hydroxymethylglutaryl CoA synthase (HMGCOAS), EC 2.3.3.10
   Coenzyme A + proton + Hydroxymethylglutaryl-CoA ⇌ Acetoacetyl-CoA + Acetyl-CoA + Water  (cytosol)
   Genes: SK5_RS15585
   MetaNetX MNXR100660

2. Mevalonate Kinase (ATP) Cytosol (MEVK1c)
   ATP + (R)-mevalonate → (R)-5-phosphonatomevalonate(3-) + ADP + proton  (cytosol)
   Genes: SK5_RS04750
   MetaNetX MNXR3507

3. Phosphomevalonate Kinase, Cytosol (PMEVKc)
   (R)-5-phosphonatomevalonate(3-) + ATP → (R)-5-Diphosphomevalonate + ADP  (cytosol)
   Genes: SK5_RS04740
   MetaNetX MNXR69766

4. Diphosphomevalonate Decarboxylase, Cytosol (DPMVDc)
   (R)-5-Diphosphomevalonate + ATP → ADP + Carbon dioxide + Isopentenyl diphosphate + hydrogenphosphate  (cytosol)
   Genes: SK5_RS04745
   MetaNetX MNXR68753

5. Isopentenyl-Diphosphate D-Isomerase (IPDDI), EC 5.3.3.2
   Isopentenyl diphosphate ⇌ Dimethylallyl diphosphate  (cytosol)
   Genes: SK5_RS04735
   Rhea 23287; KEGG R01123; MetaNetX MNXR100796